# Metabolic pathways - Acropora millepora (part 9 of 10)
KEGG pathway amil01100
Organism: Acropora millepora (Eukaryotes > Animals > other Eumetazoa > Cnidarians)
Derived from the reference map by orthology, which does not show that the pathway is active here.

[Further reactions]
Phosphatidylethanolamine <=> Phosphatidylserine. Phosphatidylethanolamine + L-Serine <=> Phosphatidylserine + Ethanolamine (R07376, EC 2.7.8.29). Catalysed by phosphatidylserine synthase 2: 114956887.
CDP-diacylglycerol <=> Phosphatidylglycerophosphate. CDP-diacylglycerol + sn-Glycerol 3-phosphate <=> CMP + Phosphatidylglycerophosphate (R01801, EC 2.7.8.5). Catalysed by CDP-diacylglycerol---glycerol-3-phosphate 3-phosphatidyltransferase: 114953155.
CDP-diacylglycerol + Phosphatidylglycerol <=> Cardiolipin. Phosphatidylglycerol + CDP-diacylglycerol <=> Cardiolipin + CMP (R02030, EC 2.7.8.41). Catalysed by cardiolipin synthase (CMP-forming): 114975670.
D-Glucose 6-phosphate <=> D-Glucose. ATP + D-Glucose <=> ADP + D-Glucose 6-phosphate (R00299, EC 2.7.1.1). Catalysed by hexokinase: 114975924.
D-Glucose 6-phosphate <=> D-Glucose. D-Glucose 6-phosphate + H2O <=> D-Glucose + Orthophosphate (R00303, EC 3.1.3.9). Catalysed by glucose-6-phosphatase: 114966657.
D-Glucose 6-phosphate <=> D-Fructose 6-phosphate (R00771, EC 5.3.1.9). Catalysed by glucose-6-phosphate isomerase: 114952593.
D-Glucose 6-phosphate <=> 1D-myo-Inositol 3-phosphate (R07324, EC 5.5.1.4). Catalysed by myo-inositol-1-phosphate synthase: 114956779.
D-Ornithine <=> 5-Amino-2-oxopentanoic acid. D-Ornithine + H2O + Oxygen <=> 5-Amino-2-oxopentanoic acid + Ammonia + Hydrogen peroxide (R02457, EC 1.4.3.3). Catalysed by D-amino-acid oxidase: 114960562.
Lactosylceramide <=> Glucosylceramide. Lactosylceramide + H2O <=> Glucosylceramide + D-Galactose (R03355, EC 3.2.1.23). Catalysed by beta-galactosidase: 114958077, 114964755, 114970389, 114970407, 122953016.
Lactosylceramide <=> Lactosylceramide sulfate. 3'-Phosphoadenylyl sulfate + Lactosylceramide <=> Adenosine 3',5'-bisphosphate + Lactosylceramide sulfate (R12960, EC 2.8.2.11). Catalysed by galactosylceramide sulfotransferase: 114954942, 114965943, 114975187, 114975781.
Lactosylceramide sulfate <=> Gangliotriaosylceramide-II3 sulfate. Gangliotriaosylceramide-II3 sulfate + H2O <=> Lactosylceramide sulfate + N-Acetyl-D-galactosamine (R12963, EC 3.2.1.52). Catalysed by hexosaminidase: 114946993, 114946994, 114953752, 114954478, 114954507, 114970113, 114970115, 122962769.
Glutathione <=> Cys-Gly. Glutathione + H2O <=> Cys-Gly + L-Glutamate (R00494, EC 3.4.19.13). Catalysed by gamma-glutamyltranspeptidase / glutathione hydrolase: 114946893; gamma-glutamyltranspeptidase / glutathione hydrolase / leukotriene-C4 hydrolase: 114950329, 114955962, 114955965, 114958046, 114958047, 114958049, 114958050, 114958051, 114958052, 114959904, 114959909, 114963512.
Cys-Gly <=> Glycine + L-Cysteine. Cys-Gly + H2O <=> L-Cysteine + Glycine (R00899, EC 3.4.11.1). Catalysed by leucyl aminopeptidase: 114962949, 122952405; cytosol aminopeptidase: 114973317.
Glutathione <=> (5-L-Glutamyl)-L-amino acid. Glutathione + L-Amino acid <=> Cys-Gly + (5-L-Glutamyl)-L-amino acid (R01262, EC 2.3.2.2). Catalysed by gamma-glutamyltranspeptidase / glutathione hydrolase: 114946893; gamma-glutamyltranspeptidase / glutathione hydrolase / leukotriene-C4 hydrolase: 114950329, 114955962, 114955965, 114958046, 114958047, 114958049, 114958050, 114958051, 114958052, 114959904, 114959909, 114963512.
(5-L-Glutamyl)-L-amino acid <=> 5-Oxoproline. (5-L-Glutamyl)-L-amino acid <=> 5-Oxoproline + L-Amino acid (R03749, EC 4.3.2.9). Catalysed by gamma-glutamylcyclotransferase: 114951909, 114952501.
Glutathione <=> R-S-Glutathione. RX + Glutathione <=> Halide + R-S-Glutathione (R03522, EC 2.5.1.18). Catalysed by glutathione S-transferase: 114954659, 114959159, 114959454, 114959681, 114959732, 114961245, 114961246, 122964713; prostaglandin-H2 D-isomerase / glutathione transferase: 114947150, 114947151, 114949080, 114975803, 114975804; glutathione S-transferase kappa 1: 114962040; glutathione S-transferase P: 114971420.
R-S-Glutathione <=> R-S-Cysteinylglycine. R-S-Glutathione + H2O <=> R-S-Cysteinylglycine + L-Glutamate (R03916, EC 2.3.2.2). Catalysed by gamma-glutamyltranspeptidase / glutathione hydrolase: 114946893; gamma-glutamyltranspeptidase / glutathione hydrolase / leukotriene-C4 hydrolase: 114950329, 114955962, 114955965, 114958046, 114958047, 114958049, 114958050, 114958051, 114958052, 114959904, 114959909, 114963512.
R-S-Cysteinylglycine <=> S-Substituted L-cysteine. R-S-Cysteinylglycine + H2O <=> S-Substituted L-cysteine + Glycine (R04951, EC 3.4.11.1). Catalysed by leucyl aminopeptidase: 114962949, 122952405; cytosol aminopeptidase: 114973317.
S-Substituted L-cysteine <=> S-Substituted N-acetyl-L-cysteine. Acetyl-CoA + S-Substituted L-cysteine <=> CoA + S-Substituted N-acetyl-L-cysteine (R04950, EC 2.3.1.80). Catalysed by N-acetyltransferase 8: 114947431, 114968931, 122962452.
Glutathione disulfide <=> Glutathione. 2 Glutathione + NADP+ <=> Glutathione disulfide + NADPH + H+ (R00115, EC 1.8.1.7). Catalysed by glutathione reductase (NADPH): 114977557.
Glutathione <=> 5-Oxoproline + Cys-Gly. Glutathione <=> Cys-Gly + 5-Oxoproline (R11861, EC 4.3.2.7). Catalysed by glutathione-specific gamma-glutamylcyclotransferase: 114954925.
Glutathione disulfide <=> Glutathione. Hydrogen peroxide + 2 Glutathione <=> Glutathione disulfide + 2 H2O (R00274, EC 1.11.1.9). Catalysed by glutathione peroxidase: 114954199, 114958554, 114963628, 114971699, 122950697.
Glutathione disulfide <=> Glutathione. Insulin + 2 Glutathione <=> Reduced insulin + Glutathione disulfide (R02824, EC 1.8.4.2). Catalysed by protein-disulfide reductase (glutathione): 114963500.
Glutathione disulfide <=> Glutathione. Lipid hydroperoxide + 2 Glutathione <=> Lipid + Glutathione disulfide + 2 H2O (R03167, EC 1.11.1.12). Catalysed by phospholipid-hydroperoxide glutathione peroxidase: 114973227.
Glutathione disulfide <=> Glutathione. Protein dithiol + Glutathione disulfide <=> Protein disulfide + 2 Glutathione (R03915, EC 1.8.4.2). Catalysed by protein-disulfide reductase (glutathione): 114963500.
Glutathione disulfide <=> Glutathione. 2 Glutathione + ROOH <=> Glutathione disulfide + H2O + ROH (R12578, EC 1.11.1.27). Catalysed by peroxiredoxin 6: 114963462.
nLc6Cer <=> (Gal)3 (Glc)1 (GlcNAc)3 (Cer)1. UDP-N-acetyl-D-glucosamine + nLc6Cer <=> UDP + G00077 (R06189, EC 2.4.1.150). Catalysed by N-acetyllactosaminide beta-1,6-N-acetylglucosaminyltransferase: 114974181.
L-Fucose <=> L-Fucono-1,5-lactone. L-Fucose + NAD+ <=> L-Fucono-1,5-lactone + NADH + H+ (R08926, EC 1.1.1.122). Catalysed by D-threo-aldose 1-dehydrogenase: 114969184.
Dolichyl diphosphate <=> Dolichyl phosphate. Dolichyl diphosphate + H2O <=> Dolichyl phosphate + Orthophosphate (R01004, EC 3.6.1.43). Catalysed by dolichyldiphosphatase: 114953031.
Peptide <=> L-Proline. Peptide + H2O <=> L-Proline + Peptide (R00135, EC 3.4.11.5). Catalysed by cytosol aminopeptidase: 114973317.
Pyridoxal <=> Pyridoxal phosphate. Pyridoxal phosphate + H2O <=> Pyridoxal + Orthophosphate (R00173, EC 3.1.3.74). Catalysed by pyridoxal phosphate phosphatase PHOSPHO2: 114958750.
P1,P3-Bis(5'-adenosyl) triphosphate <=> ADP. P1,P3-Bis(5'-adenosyl) triphosphate + H2O <=> ADP + AMP (R00187, EC 3.6.1.29). Catalysed by bis(5'-adenosyl)-triphosphatase: 114958076.
4-Hydroxy-2-oxoglutarate <=> Glyoxylate. 4-Hydroxy-2-oxoglutarate <=> Pyruvate + Glyoxylate (R00470, EC 4.1.3.16). Catalysed by 4-hydroxy-2-oxoglutarate aldolase: 114962597.
L-Asparagine <=> L-Aspartate. L-Asparagine + H2O <=> L-Aspartate + Ammonia (R00485, EC 3.5.1.1). Catalysed by L-asparaginase / beta-aspartyl-peptidase: 114960349, 114960395, 122958765.
L-Asparagine <=> L-Aspartate. ATP + L-Aspartate + L-Glutamine + H2O <=> AMP + Diphosphate + L-Asparagine + L-Glutamate (R00578, EC 6.3.5.4). Catalysed by asparagine synthase (glutamine-hydrolysing): 114965059.
ITP <=> IDP. ITP + H2O <=> IDP + Orthophosphate (R00719, EC 3.6.1.5). Catalysed by apyrase: 114969897, 114969898, 114976634.
IDP <=> IMP. IDP + H2O <=> IMP + Orthophosphate (R00961, EC 3.6.1.5, 3.6.1.6, 3.6.1.64). Catalysed by apyrase: 114969897, 114969898, 114976634; ectonucleoside triphosphate diphosphohydrolase 5/6: 114957168; soluble calcium-activated nucleotidase 1: 114969551; ectonucleoside triphosphate diphosphohydrolase 4: 114961104; U8 snoRNA-decapping enzyme: 114976049.
ITP <=> IMP. ITP + H2O <=> IMP + Diphosphate (R00720, EC 3.6.1.66). Catalysed by XTP/dITP diphosphohydrolase: 114969150.
ITP <=> IDP. ATP + IDP <=> ADP + ITP (R00722, EC 2.7.4.6). Catalysed by nucleoside-diphosphate kinase: 114953545, 114957918, 114960342; adenylate/nucleoside-diphosphate kinase: 114959684.
Ethanol <=> Acetaldehyde. Ethanol + NADP+ <=> Acetaldehyde + NADPH + H+ (R00746, EC 1.1.1.2). Catalysed by alcohol dehydrogenase (NADP+): 114957389, 114957579, 114976714, 122960422.
Ethanol <=> Acetaldehyde. Ethanol + NAD+ <=> Acetaldehyde + NADH + H+ (R00754, EC 1.1.1.1). Catalysed by S-(hydroxymethyl)glutathione dehydrogenase / alcohol dehydrogenase: 114972821.
D-Sorbitol <=> D-Fructose. D-Sorbitol + NAD+ <=> D-Fructose + NADH + H+ (R00875, EC 1.1.1.14). Catalysed by L-iditol 2-dehydrogenase: 114968753.
P1,P4-Bis(5'-uridyl) tetraphosphate <=> UTP. P1,P4-Bis(5'-uridyl) tetraphosphate + H2O <=> UTP + UMP (R00969, EC 3.6.1.17). Catalysed by bis(5'-nucleosidyl)-tetraphosphatase: 114959385.
Dolichyl phosphate D-mannose <=> GDP-mannose + Dolichyl phosphate. GDP-mannose + Dolichyl phosphate <=> GDP + Dolichyl phosphate D-mannose (R01009, EC 2.4.1.83). Catalysed by dolichol-phosphate mannosyltransferase: 114960825; dolichol phosphate-mannose biosynthesis regulatory protein: 114975763; dolichol-phosphate mannosyltransferase subunit 3: 114969494.
D-Ribose <=> D-Ribose 5-phosphate. ATP + D-Ribose <=> ADP + D-Ribose 5-phosphate (R01051, EC 2.7.1.15). Catalysed by ribokinase: 114954862, 114975250.
ADP-ribose <=> D-Ribose 5-phosphate. ADP-ribose + H2O <=> AMP + D-Ribose 5-phosphate (R01054, EC 3.6.1.13, 3.6.1.53). Catalysed by manganese-dependent ADP-ribose/CDP-alcohol diphosphatase: 114976828; ADP-ribose diphosphatase: 114958498.
P1,P4-Bis(5'-guanosyl) tetraphosphate <=> GTP. P1,P4-Bis(5'-guanosyl) tetraphosphate + H2O <=> GTP + GMP (R01232, EC 3.6.1.17). Catalysed by bis(5'-nucleosidyl)-tetraphosphatase: 114959385.
2-Oxosuccinamate <=> Oxaloacetate. 2-Oxosuccinamate + H2O <=> Oxaloacetate + Ammonia (R00348, EC 3.5.1.3). Catalysed by omega-amidase: 114969893.
Acyl-[acyl-carrier protein] <=> trans-2,3-Dehydroacyl-[acyl-carrier protein]. Acyl-[acyl-carrier protein] + NADP+ <=> trans-2,3-Dehydroacyl-[acyl-carrier protein] + NADPH + H+ (R01404, EC 1.3.1.-). Catalysed by fatty acid synthase, animal type: 114969596; mitochondrial enoyl-[acyl-carrier protein] reductase / trans-2-enoyl-CoA reductase: 114955900.
D-Xylose <=> D-Xylonolactone. D-Xylose + NADP+ <=> D-Xylonolactone + NADPH + H+ (R01430, EC 1.1.1.179). Catalysed by dihydrodiol dehydrogenase / D-xylose 1-dehydrogenase (NADP): 114975326.
Cob(I)alamin <=> Cobamide coenzyme. ATP + Cob(I)alamin <=> Triphosphate + Cobamide coenzyme (R01492, EC 2.5.1.17). Catalysed by cob(I)alamin adenosyltransferase: 114968989.
Deoxycytidine <=> dCMP. dCMP + H2O <=> Deoxycytidine + Orthophosphate (R01664, EC 3.1.3.5, 3.1.3.89). Catalysed by 5'-nucleotidase: 114955557, 114956311; 5'-deoxynucleotidase: 114951275, 122956968; 5'-nucleotidase: 114949936, 114953096.
Butanoic acid <=> Butanoyl-CoA. ATP + Butanoic acid + CoA <=> AMP + Diphosphate + Butanoyl-CoA (R01176, EC 6.2.1.2). Catalysed by medium-chain acyl-CoA synthetase: 114961120, 122946922.
Pyridoxal <=> Pyridoxamine. Pyridoxamine + H2O + Oxygen <=> Pyridoxal + Ammonia + Hydrogen peroxide (R01710, EC 1.4.3.5). Catalysed by pyridoxamine 5'-phosphate oxidase: 114951460, 114951466.
Pyridoxal <=> Pyridoxine. Pyridoxine + Oxygen <=> Pyridoxal + Hydrogen peroxide (R01711, EC 1.4.3.5). Catalysed by pyridoxamine 5'-phosphate oxidase: 114951460, 114951466.
(R)-S-Lactoylglutathione <=> (R)-Lactate. (R)-S-Lactoylglutathione + H2O <=> Glutathione + (R)-Lactate (R01736, EC 3.1.2.6). Catalysed by hydroxyacylglutathione hydrolase: 114959450, 122964459.
Sedoheptulose <=> Sedoheptulose 7-phosphate. ATP + Sedoheptulose <=> ADP + Sedoheptulose 7-phosphate (R01844, EC 2.7.1.14). Catalysed by sedoheptulokinase: 114976809.
D-Glucosamine <=> D-Glucosamine 6-phosphate. ATP + D-Glucosamine <=> ADP + D-Glucosamine 6-phosphate (R01961, EC 2.7.1.1). Catalysed by hexokinase: 114975924.
Histamine <=> Imidazole-4-acetaldehyde. Histamine + Oxygen + H2O <=> Imidazole-4-acetaldehyde + Ammonia + Hydrogen peroxide (R02150, EC 1.4.3.22). Catalysed by diamine oxidase: 114956446, 114958462, 114960919, 114962028, 114962043.
Imidazole-4-acetaldehyde <=> Imidazole-4-acetate. Imidazole-4-acetaldehyde + NAD+ + H2O <=> Imidazole-4-acetate + NADH + H+ (R04065, EC 1.2.1.3). Catalysed by aldehyde dehydrogenase (NAD+): 114946847, 114949729, 114976551; aldehyde dehydrogenase family 9 member A1: 114969260; aldehyde dehydrogenase family 7 member A1: 114950886.
Histamine <=> N-Methylhistamine. S-Adenosyl-L-methionine + Histamine <=> S-Adenosyl-L-homocysteine + N-Methylhistamine (R02155, EC 2.1.1.8). Catalysed by histamine N-methyltransferase: 114953965, 114964256, 114964257, 114964262, 114964267, 114971044.
N-Methylhistamine <=> Methylimidazole acetaldehyde. N-Methylhistamine + H2O + Oxygen <=> Methylimidazole acetaldehyde + Ammonia + Hydrogen peroxide (R04674, EC 1.4.3.22, 1.4.3.4). Catalysed by monoamine oxidase: 114955345, 114956393, 114965756, 122965300; diamine oxidase: 114956446, 114958462, 114960919, 114962028, 114962043.
5alpha-Pregnane-3,20-dione <=> Progesterone. 5alpha-Pregnane-3,20-dione + NADP+ <=> Progesterone + NADPH + H+ (R02208, EC 1.3.1.22). Catalysed by 3-oxo-5-alpha-steroid 4-dehydrogenase 1: 114954826, 114975634; 3-oxo-5-alpha-steroid 4-dehydrogenase 3 / polyprenol reductase: 114975743, 122961971.
Arachidonate <=> Phosphatidylcholine. Phosphatidylcholine + H2O <=> 1-Acyl-sn-glycero-3-phosphocholine + Arachidonate (R01317, EC 3.1.1.4). Catalysed by secretory phospholipase A2: 114954560, 114965892, 114967890, 114968236, 114968237, 114968251, 114970371, 114972117, 114976439, 122949443; phospholipase B1, membrane-associated: 114957822; cytosolic phospholipase A2: 114953254, 114953566.
Prostaglandin D2 <=> Prostaglandin H2. Prostaglandin H2 <=> Prostaglandin D2 (R02266, EC 5.3.99.2). Catalysed by prostaglandin-H2 D-isomerase / glutathione transferase: 114947150, 114947151, 114949080, 114975803, 114975804.
Nicotinamide-beta-riboside <=> Nicotinamide. Nicotinamide-beta-riboside + Orthophosphate <=> Nicotinamide + alpha-D-Ribose 1-phosphate (R02294, EC 2.4.2.1). Catalysed by purine-nucleoside phosphorylase: 114962127.
Nicotinamide-beta-riboside <=> Nicotinamide D-ribonucleotide. Nicotinamide D-ribonucleotide + H2O <=> Nicotinamide-beta-riboside + Orthophosphate (R02323, EC 3.1.3.5). Catalysed by 5'-nucleotidase: 114955557, 114956311; 5'-nucleotidase: 114949936, 114953096.
Nicotinamide D-ribonucleotide <=> NAD+. NAD+ + H2O <=> AMP + Nicotinamide D-ribonucleotide (R00103, EC 3.6.1.9). Catalysed by ectonucleotide pyrophosphatase/phosphodiesterase family member 1/3: 114952900.
Nicotinamide D-ribonucleotide <=> NAD+. ATP + Nicotinamide D-ribonucleotide <=> Diphosphate + NAD+ (R00137, EC 2.7.7.1, 2.7.7.18). Catalysed by nicotinamide mononucleotide adenylyltransferase: 114962632.
Nicotinamide D-ribonucleotide <=> Nicotinamide. Nicotinamide D-ribonucleotide + Diphosphate <=> Nicotinamide + 5-Phospho-alpha-D-ribose 1-diphosphate (R01271, EC 2.4.2.12). Catalysed by nicotinamide phosphoribosyltransferase: 114961592.
Bilirubin <=> Bilirubin beta-diglucuronide. 2 UDP-glucuronate + Bilirubin <=> 2 UDP + Bilirubin beta-diglucuronide (R02389, EC 2.4.1.17). Catalysed by glucuronosyltransferase: 114957128, 114958919, 114961724, 114970092, 122959884, 122962232.
Bilirubin <=> Biliverdin. Bilirubin + NAD+ <=> Biliverdin + NADH + H+ (R02391, EC 1.3.1.24). Catalysed by biliverdin reductase: 114954138, 114954195; biliverdin reductase / flavin reductase: 114961956.
Bilirubin <=> Biliverdin. Bilirubin + NADP+ <=> Biliverdin + NADPH + H+ (R02393, EC 1.3.1.24). Catalysed by biliverdin reductase: 114954138, 114954195; biliverdin reductase / flavin reductase: 114961956.
Cysteamine <=> Hypotaurine. Cysteamine + Oxygen <=> Hypotaurine (R02467, EC 1.13.11.19). Catalysed by cysteamine dioxygenase: 114976328.
Deoxycytidine <=> Deoxyuridine. Deoxycytidine + H2O <=> Deoxyuridine + Ammonia (R02485, EC 3.5.4.5). Catalysed by cytidine deaminase: 114948115, 114950981, 122958710.
Deoxyuridine <=> dUMP. ATP + Deoxyuridine <=> ADP + dUMP (R02099, EC 2.7.1.21). Catalysed by thymidine kinase: 114948830, 114958266, 114977743, 122965065.
Deoxyuridine <=> dUMP. dUMP + H2O <=> Deoxyuridine + Orthophosphate (R02102, EC 3.1.3.5, 3.1.3.89). Catalysed by 5'-nucleotidase: 114955557, 114956311; 5'-deoxynucleotidase: 114951275, 122956968; 5'-nucleotidase: 114949936, 114953096.
Deoxyuridine <=> Uracil. Deoxyuridine + Orthophosphate <=> Uracil + 2-Deoxy-D-ribose 1-phosphate (R02484, EC 2.4.2.3, 2.4.2.4, 2.4.2.1). Catalysed by uridine phosphorylase: 114955243; thymidine phosphorylase: 114962489, 122956881; purine-nucleoside phosphorylase: 114962127.
Cinnamoyl-CoA <=> trans-Cinnamate. ATP + trans-Cinnamate + CoA <=> AMP + Diphosphate + Cinnamoyl-CoA (R02255, EC 6.2.1.12). Catalysed by 4-coumarate--CoA ligase: 114966628, 114971314.
(R)-Lactaldehyde <=> Methylglyoxal. (R)-Lactaldehyde + NAD+ <=> Methylglyoxal + NADH + H+ (R02527, EC 1.1.1.79). Catalysed by glyoxylate/hydroxypyruvate reductase: 114955132.
(R)-S-Lactoylglutathione <=> Methylglyoxal. (R)-S-Lactoylglutathione <=> Glutathione + Methylglyoxal (R02530, EC 4.4.1.5). Catalysed by lactoylglutathione lyase: 114964822, 114971740.
Prostaglandin F2alpha <=> Prostaglandin E2. Prostaglandin F2alpha + NADP+ <=> Prostaglandin E2 + NADPH + H+ (R02581, EC 1.1.1.184, 1.1.1.189). Catalysed by carbonyl reductase 1: 114955216, 114965043.
Prostaglandin E2 <=> Prostaglandin H2. Prostaglandin H2 <=> Prostaglandin E2 (R02265, EC 5.3.99.3). Catalysed by microsomal prostaglandin-E synthase 2: 114963376; cytosolic prostaglandin-E synthase: 114960649.
N-Trimethyl-2-aminoethylphosphonate <=> CMP-N-trimethyl-2-aminoethylphosphonate. CTP + N-Trimethyl-2-aminoethylphosphonate <=> Diphosphate + CMP-N-trimethyl-2-aminoethylphosphonate (R02590, EC 2.7.7.15). Catalysed by choline-phosphate cytidylyltransferase: 114954702.
CMP-N-trimethyl-2-aminoethylphosphonate <=> Diacylglyceryl-N-trimethyl-2-aminoethylphosphonate. CMP-N-trimethyl-2-aminoethylphosphonate + 1,2-Diacyl-sn-glycerol <=> CMP + Diacylglyceryl-N-trimethyl-2-aminoethylphosphonate (R04922, EC 2.7.8.2). Catalysed by choline/ethanolamine phosphotransferase: 114956904.
beta-D-Fructose 2,6-bisphosphate <=> beta-D-Fructose 6-phosphate. beta-D-Fructose 2,6-bisphosphate + H2O <=> beta-D-Fructose 6-phosphate + Orthophosphate (R02731, EC 3.1.3.46). Catalysed by 6-phosphofructo-2-kinase / fructose-2,6-biphosphatase 3: 114949566; fructose-2,6-bisphosphatase: 114968224.
beta-D-Fructose 6-phosphate <=> alpha-D-Glucose 6-phosphate. alpha-D-Glucose 6-phosphate <=> beta-D-Fructose 6-phosphate (R02740, EC 5.3.1.9). Catalysed by glucose-6-phosphate isomerase: 114952593.
2-Deoxy-D-ribose 1-phosphate <=> 2-Deoxy-D-ribose 5-phosphate (R02749, EC 5.4.2.7). Catalysed by phosphoglucomutase / phosphopentomutase: 114947548.
2-Deoxy-D-ribose 5-phosphate <=> D-Glyceraldehyde 3-phosphate. 2-Deoxy-D-ribose 5-phosphate <=> D-Glyceraldehyde 3-phosphate + Acetaldehyde (R01066, EC 4.1.2.4). Catalysed by deoxyribose-phosphate aldolase: 114965307.
2-Deoxy-D-ribose 5-phosphate <=> Deoxyribose. 2-Deoxy-D-ribose 5-phosphate + ADP <=> Deoxyribose + ATP (R02750, EC 2.7.1.15). Catalysed by ribokinase: 114954862, 114975250.
3-Oxoacyl-[acyl-carrier protein] <=> (3R)-3-Hydroxyacyl-[acyl-carrier protein]. (3R)-3-Hydroxyacyl-[acyl-carrier protein] + NADP+ <=> 3-Oxoacyl-[acyl-carrier protein] + NADPH + H+ (R02767, EC 1.1.1.-). Catalysed by carbonyl reductase 4 / 3-oxoacyl-[acyl-carrier protein] reductase beta subunit: 114952737.
P1,P4-Bis(5'-xanthosyl) tetraphosphate <=> XTP. P1,P4-Bis(5'-xanthosyl) tetraphosphate + H2O <=> XTP + Xanthosine 5'-phosphate (R02805, EC 3.6.1.17). Catalysed by bis(5'-nucleosidyl)-tetraphosphatase: 114959385.
XTP <=> Xanthosine 5'-phosphate. XTP + H2O <=> Xanthosine 5'-phosphate + Diphosphate (R02720, EC 3.6.1.66). Catalysed by XTP/dITP diphosphohydrolase: 114969150.
5-Hydroxyindoleacetaldehyde <=> Serotonin. Serotonin + H2O + Oxygen <=> 5-Hydroxyindoleacetaldehyde + Ammonia + Hydrogen peroxide (R02908, EC 1.4.3.4). Catalysed by monoamine oxidase: 114955345, 114956393, 114965756, 122965300.
Pantetheine <=> Pantetheine 4'-phosphate. ATP + Pantetheine <=> ADP + Pantetheine 4'-phosphate (R02971, EC 2.7.1.33). Catalysed by type II pantothenate kinase: 114962797.
Pantetheine <=> Pantothenate. Pantetheine + H2O <=> Pantothenate + Cysteamine (R02973, EC 3.5.1.92). Catalysed by pantetheine hydrolase: 114976578.
Leukotriene B4 <=> Leukotriene A4. Leukotriene A4 + H2O <=> Leukotriene B4 (R03057, EC 3.3.2.6). Catalysed by leukotriene-A4 hydrolase: 114961654.
Leukotriene A4 <=> 5(S)-HPETE. 5(S)-HPETE <=> Leukotriene A4 + H2O (R03058, EC 1.13.11.34). Catalysed by arachidonate 5-lipoxygenase: 114958630, 114959396, 114968909, 114970008, 114971001, 122964994.
5(S)-HPETE <=> Arachidonate. Arachidonate + Oxygen <=> 5(S)-HPETE (R01595, EC 1.13.11.34). Catalysed by arachidonate 5-lipoxygenase: 114958630, 114959396, 114968909, 114970008, 114971001, 122964994.
5(S)-HPETE <=> 5(S)-HETE. 2 Glutathione + 5(S)-HPETE <=> Glutathione disulfide + 5(S)-HETE + H2O (R07034, EC 1.11.1.12). Catalysed by phospholipid-hydroperoxide glutathione peroxidase: 114973227.
3-Mercaptolactate <=> Mercaptopyruvate. 3-Mercaptolactate + NAD+ <=> Mercaptopyruvate + NADH + H+ (R03104, EC 1.1.1.27). Catalysed by L-lactate dehydrogenase: 114963921.
4-Trimethylammoniobutanal <=> 4-Trimethylammoniobutanoate. 4-Trimethylammoniobutanal + NAD+ + H2O <=> 4-Trimethylammoniobutanoate + NADH + H+ (R03283, EC 1.2.1.3, 1.2.1.47). Catalysed by aldehyde dehydrogenase (NAD+): 114946847, 114949729, 114976551; aldehyde dehydrogenase family 9 member A1: 114969260; aldehyde dehydrogenase family 7 member A1: 114950886.
4-Trimethylammoniobutanoate <=> Carnitine. 4-Trimethylammoniobutanoate + 2-Oxoglutarate + Oxygen <=> Carnitine + Succinate + CO2 (R02397, EC 1.14.11.1). Catalysed by gamma-butyrobetaine dioxygenase: 114962821, 114969251, 114969252, 114969267, 114972035.
Pseudouridine <=> Pseudouridine 5'-phosphate. ATP + Pseudouridine <=> ADP + Pseudouridine 5'-phosphate (R03315, EC 2.7.1.83). Catalysed by pseudouridylate synthase / pseudouridine kinase: 114957541.
Protein lysine <=> Procollagen 5-hydroxy-L-lysine. Protein lysine + 2-Oxoglutarate + Oxygen <=> Procollagen 5-hydroxy-L-lysine + Succinate + CO2 (R03376, EC 1.14.11.4). Catalysed by lysyl hydroxylase/galactosyltransferase/glucosyltransferase: 114959945.
Procollagen 5-hydroxy-L-lysine <=> 5-(D-Galactosyloxy)-L-lysine-procollagen. UDP-alpha-D-galactose + Procollagen 5-hydroxy-L-lysine <=> UDP + 5-(D-Galactosyloxy)-L-lysine-procollagen (R03380, EC 2.4.1.50). Catalysed by collagen beta-1,O-galactosyltransferase: 114977648; lysyl hydroxylase/galactosyltransferase/glucosyltransferase: 114959945.
L-Hydroxylysine <=> 5-Phosphooxy-L-lysine. GTP + L-Hydroxylysine <=> GDP + 5-Phosphooxy-L-lysine (R03378, EC 2.7.1.81). Catalysed by hydroxylysine kinase: 114946784, 114959541, 114959542.
1-(1-Alkenyl)-sn-glycero-3-phosphoethanolamine <=> sn-Glycero-3-phosphoethanolamine. 1-(1-Alkenyl)-sn-glycero-3-phosphoethanolamine + H2O <=> Aldehyde + sn-Glycero-3-phosphoethanolamine (R03415, EC 3.3.2.2). Catalysed by alkenylglycerophosphocholine hydrolase: 114973411.
N6,N6,N6-Trimethyl-L-lysine <=> (3S)-3-Hydroxy-N6,N6,N6-trimethyl-L-lysine. N6,N6,N6-Trimethyl-L-lysine + 2-Oxoglutarate + Oxygen <=> (3S)-3-Hydroxy-N6,N6,N6-trimethyl-L-lysine + Succinate + CO2 (R03451, EC 1.14.11.8). Catalysed by trimethyllysine dioxygenase: 114958634.
1D-myo-Inositol 3,4,5,6-tetrakisphosphate <=> 1D-myo-Inositol 1,3,4,5,6-pentakisphosphate. ATP + 1D-myo-Inositol 3,4,5,6-tetrakisphosphate <=> ADP + 1D-myo-Inositol 1,3,4,5,6-pentakisphosphate (R03479, EC 2.7.1.134). Catalysed by inositol-1,3,4-trisphosphate 5/6-kinase / inositol-tetrakisphosphate 1-kinase: 114966681.
Phylloquinone <=> Vitamin K1 epoxide. Phylloquinone + Oxidized dithiothreitol + H2O <=> Vitamin K1 epoxide + Dithiothreitol (R03511, EC 1.17.4.4). Catalysed by vitamin-K-epoxide reductase (warfarin-sensitive): 114960653.
Vitamin K1 epoxide <=> Phylloquinol. Gla protein + Vitamin K1 epoxide + H2O <=> Gla protein precursor + Phylloquinol + CO2 + Oxygen (R05144, EC 4.1.1.90). Catalysed by vitamin K-dependent gamma-carboxylase: 114961251.
2-Hydroxyglutarate <=> 2-Oxoglutarate. 2-Hydroxyglutarate + FAD <=> 2-Oxoglutarate + FADH2 (R03534, EC 1.1.99.2). Catalysed by 2-hydroxyglutarate dehydrogenase: 114956637.
Carbamate <=> Carbamoyl phosphate. ATP + Carbamate <=> ADP + Carbamoyl phosphate (R01395, EC 6.3.5.5). Catalysed by carbamoyl-phosphate synthase / aspartate carbamoyltransferase / dihydroorotase: 114948167.
L-Selenocysteine <=> L-Alanine + Hydrogen selenide. L-Selenocysteine + Reduced acceptor <=> Hydrogen selenide + L-Alanine + Acceptor (R03599, EC 4.4.1.16). Catalysed by selenocysteine lyase: 114957766.
Hydrogen selenide <=> Selenophosphoric acid. ATP + Hydrogen selenide + H2O <=> AMP + Selenophosphoric acid + Orthophosphate (R03595, EC 2.7.9.3). Catalysed by selenide, water dikinase: 114971826.
Selenophosphoric acid <=> L-Selenocysteinyl-tRNA(Sec). O-Phosphoseryl-tRNA(Sec) + Selenophosphoric acid + H2O <=> L-Selenocysteinyl-tRNA(Sec) + 2 Orthophosphate (R08224, EC 2.9.1.2). Catalysed by O-phospho-L-seryl-tRNASec:L-selenocysteinyl-tRNA synthase: 114958096, 122947328.
Linoleate <=> Phosphatidylcholine. Phosphatidylcholine + H2O <=> 1-Acyl-sn-glycero-3-phosphocholine + Linoleate (R07064, EC 3.1.1.4). Catalysed by secretory phospholipase A2: 114954560, 114965892, 114967890, 114968236, 114968237, 114968251, 114970371, 114972117, 114976439, 122949443; phospholipase B1, membrane-associated: 114957822; cytosolic phospholipase A2: 114953254, 114953566.
Glutaminyl-tRNA <=> L-Glutamine. ATP + L-Glutamine + tRNA(Gln) <=> AMP + Diphosphate + Glutaminyl-tRNA (R03652, EC 6.1.1.18). Catalysed by glutaminyl-tRNA synthetase: 114961655.
5,6-Dihydroxyindole <=> Indole-5,6-quinone. 2 5,6-Dihydroxyindole + Oxygen <=> 2 Indole-5,6-quinone + 2 H2O (R04884, EC 1.14.18.1). Catalysed by tyrosinase: 114967052, 114972254, 122958068.
2-Dehydro-3-deoxy-L-fuconate <=> L-Fuconate. L-Fuconate <=> 2-Dehydro-3-deoxy-L-fuconate + H2O (R03688, EC 4.2.1.68). Catalysed by L-fuconate dehydratase: 114963287.
Aminoacetone <=> Methylglyoxal. Aminoacetone + H2O + Oxygen <=> Methylglyoxal + Ammonia + Hydrogen peroxide (R02529, EC 1.4.3.4). Catalysed by monoamine oxidase: 114955345, 114956393, 114965756, 122965300.
Tryparedoxin <=> Tryparedoxin disulfide. 2'-Deoxyribonucleoside diphosphate + Tryparedoxin disulfide + H2O <=> Ribonucleoside diphosphate + Tryparedoxin (R08363, EC 1.17.4.1). Catalysed by ribonucleoside-diphosphate reductase subunit M1: 114955645; ribonucleoside-diphosphate reductase subunit M2: 114960385.
Protein lysine <=> Protein N6-methyl-L-lysine. Protein lysine + S-Adenosyl-L-methionine <=> Protein N6-methyl-L-lysine + S-Adenosyl-L-homocysteine (R03875, EC 2.1.1.354, 2.1.1.355, 2.1.1.356, 2.1.1.357, 2.1.1.359, 2.1.1.360, 2.1.1.361, 2.1.1.60). Catalysed by [histone H3]-lysine4 N-trimethyltransferase MLL3: 114947053; [histone H3]-lysine4 N-trimethyltransferase MLL5: 114951481, 114953649; [histone H3]-lysine9 N-trimethyltransferase SUV39H: 114953395; [histone H3]-lysine36 N-trimethyltransferase: 114957186; [histone H3]-lysine4/36 N-trimethyltransferase SMYD: 114959269; [histone H3]-lysine79 N-trimethyltransferase: 114963056; [histone H4]-lysine20 N-methyltransferase SETD8: 114972890; [histone H3]-lysine27 N-trimethyltransferase EZH2: 114967312; [histone H3]-lysine36 N-dimethyltransferase SETMAR: 114970488, 122959871; [histone H3]-lysine4 N-trimethyltransferase MLL4: 114953840; calmodulin-lysine N-methyltransferase: 114971693; [histone H4]-lysine20 N-methyltransferase PRDM6: 114953657, 114956003, 114961844, 114961845, 114961846, 114961847, 114961848, 114961850, 114961851; [histone H3]-lysine4 N-trimethyltransferase PRDM7/9: 114946961, 114954731, 114967331.
Protein N6-methyl-L-lysine <=> Protein N6,N6-dimethyl-L-lysine. S-Adenosyl-L-methionine + Protein N6-methyl-L-lysine <=> S-Adenosyl-L-homocysteine + Protein N6,N6-dimethyl-L-lysine (R04866, EC 2.1.1.354, 2.1.1.355, 2.1.1.356, 2.1.1.357, 2.1.1.359, 2.1.1.360, 2.1.1.362, 2.1.1.60). Catalysed by [histone H3]-lysine4 N-trimethyltransferase MLL3: 114947053; [histone H3]-lysine4 N-trimethyltransferase MLL5: 114951481, 114953649; [histone H3]-lysine9 N-trimethyltransferase SUV39H: 114953395; [histone H3]-lysine36 N-trimethyltransferase: 114957186; [histone H3]-lysine4/36 N-trimethyltransferase SMYD: 114959269; [histone H3]-lysine79 N-trimethyltransferase: 114963056; [histone H4]-N-methyl-L-lysine20 N-methyltransferase: 114956880; [histone H3]-lysine27 N-trimethyltransferase EZH2: 114967312; [histone H3]-lysine36 N-dimethyltransferase SETMAR: 114970488, 122959871; [histone H3]-lysine4 N-trimethyltransferase MLL4: 114953840; calmodulin-lysine N-methyltransferase: 114971693; [histone H3]-lysine4 N-trimethyltransferase PRDM7/9: 114946961, 114954731, 114967331.
